One subsystem of 38289.55 (emmamglass/PATHGENN), a genome-scale metabolic model of Corynebacterium jeikeium: 13 reactions and 16 genes.
The model file names no subsystems; reactions are grouped by the subsystem or pathway that their identifiers have in BiGG, VMH, KEGG or MetaCyc, so a group may be only a fragment of its pathway.
The model names genes by KEGG entries, such as coa:DR71_588. These are probably homologs, not this organism's own genes.

1. Aminodeoxychorismate Synthase, EC 2.6.1.85
   Chorismate + L-Glutamine ⇌ ADC + L-Glutamate  (cytosol)
   Genes: coa:DR71_588 or nae:BHE16_10515 or rha:RHA1_ro06665 or coa:DR71_1086

2. 7,8-dihydrofolate synthetase, EC 6.3.2.12, 6.3.2.17
   ATP + L-Glutamate + Dihydropteroate → ADP + Phosphate + H+ + Dihydrofolate  (cytosol)
   Genes: clw:CLAC_03660

3. Aminodeoxychorismate Lyase, EC 4.1.3.38
   ADC → Pyruvate + H+ + ABEE  (cytosol)
   Genes: coa:DR71_700

4. (2-amino-4-hydroxy-7,8-dihydropteridin-6-yl)methyl-diphosphate:4-aminobenzoate 2-amino-4-hydroxydihydropteridine-6-methenyltransferase, EC 2.5.1.15
   ABEE + 2-Amino-4-hydroxy-6-hydroxymethyl-7-8-dihydropteridinediphosphate → Dihydropteroate + PPi  (cytosol)
   Genes: coa:DR71_804 or coa:DR71_1815

5. 2-Amino-4-hydroxy-6-hydroxymethyl-7,8-dihydropteridine:4-, EC 2.5.1.15
   6-hydroxymethyl dihydropterin + ABEE ⇌ H2O + Dihydropteroate  (cytosol)
   Genes: coa:DR71_804 or coa:DR71_1815

6. Molybdenum Cofactor Biosynthesis Protein 1, EC 4.1.99.18
   H2O + GTP → 8-amino-2,12,12-trihydroxy-4,4a,5a,6,9,10,11,11a,12,12a-decahydro-[1,3,2]dioxaphosphinino[4',5':5,6]pyrano[3,2-g]pteridine 2-oxide + PPi + H+  (cytosol)
   Genes: mtuh:I917_06110 or hhb:Hhub_2757

7. Gtp 8,9-Hydrolase, EC 3.5.4.16
   H2O + GTP → Formamidopyrimidine nucleoside triphosphate + H+  (cytosol)
   Genes: coa:DR71_805 or fmo:C4N19_01830

8. Formamidopyrimidine Nucleoside Triphosphate Amidohydrolase, EC 3.5.4.16
   H2O + Formamidopyrimidine nucleoside triphosphate ⇌ 2,5-Diaminopyrimidine nucleoside triphosphate + Formate + H+  (cytosol)
   Genes: coa:DR71_805 or fmo:C4N19_01830

9. 2,5-Diaminopyrimidine Nucleoside Triphosphate Mutase, EC 3.5.4.16
   2,5-Diaminopyrimidine nucleoside triphosphate ⇌ 2,5-Diamino-6-(5'-triphosphoryl-3',4'-trihydroxy-2'-oxopentyl)- amino-4-oxopyrimidine  (cytosol)
   Genes: coa:DR71_805 or fmo:C4N19_01830

10. 2-Amino-4-Hydroxy-6-(Erythro-1,2,3-Trihydroxypropyl) Dihydropteridine Triphosphate Hydrolase, EC 3.5.4.16
   2,5-Diamino-6-(5'-triphosphoryl-3',4'-trihydroxy-2'-oxopentyl)- amino-4-oxopyrimidine → 7,8-Dihydroneopterin 3'-triphosphate + H2O  (cytosol)
   Genes: coa:DR71_805 or fmo:C4N19_01830

11. 2-Amino-4-Hydroxy-6-(Erythro-1,2,3-Trihydroxypropyl) Dihydropteridine Triphosphate Phosphohydrolase (Alkaline Optimum), EC 3.1.3.1
   3 H2O + 7,8-Dihydroneopterin 3'-triphosphate → 3 Phosphate + 2 H+ + Dihydroneopterin  (cytosol)
   Genes: coa:DR71_1004 or coa:DR71_731

12. Dihydroneopterin Aldolase, EC 4.1.2.25
   Dihydroneopterin ⇌ Glycolaldehyde + 6-hydroxymethyl dihydropterin  (cytosol)
   Genes: coa:DR71_803

13. 2-amino-4-hydroxy-6-hydroxymethyldihydropteridine diphosphokinase, EC 2.7.6.3
   ATP + 6-hydroxymethyl dihydropterin ⇌ AMP + 2 H+ + 2-Amino-4-hydroxy-6-hydroxymethyl-7-8-dihydropteridinediphosphate  (cytosol)
   Genes: coa:DR71_802

Genes: coa:DR71_588, nae:BHE16_10515, rha:RHA1_ro06665, coa:DR71_1086, mtuh:I917_06110, hhb:Hhub_2757, coa:DR71_804, coa:DR71_1815, coa:DR71_803, coa:DR71_802, coa:DR71_805, fmo:C4N19_01830, coa:DR71_700, clw:CLAC_03660, coa:DR71_1004, coa:DR71_731

Subsystem: Folate biosynthesis